Atrazine degradation in Bifidobacterium longum subsp. infantis (strain ATCC 15697 / DSM 20088 / JCM 1222 / NCTC 11817 / S12)
Subsystem of Path2Models BMID000000141693, a genome-scale metabolic model of Bifidobacterium longum subsp. infantis (strain ATCC 15697 / DSM 20088 / JCM 1222 / NCTC 11817 / S12). It holds 1 reaction and 2 genes.
The model assigns no subsystems; reactions are grouped by the KEGG pathway of their KEGG reaction, so a group may be only a fragment of its pathway. Arrows are two-way because the pipeline did not curate directions.

reaction | equation | compartment | EC | gene rule | PMID
MNXR5297_i: Urea amidohydrolase | 2 H(+) + urea + H2O <-> CO(2) + 2 NH4(+) | intracellular | 3.5.1.5 | Blon_0110 or Blon_0111 | -

Genes: Blon_0110, Blon_0111